1196159.3 (emmamglass/PATHGENN): Reactions with no subsystem
Organism: Listeria monocytogenes serotype 4b str. 81-0558
102 reactions and 147 genes.
Identifiers like lmf:LMOf2365_2049 are KEGG genes, often of other species, which seem to stand in for this genome's matching genes.

- 5 PRPP + 3 Quinolinate + H+ => 6 PPi + 13 CO + 3 Nicotinate ribonucleotide in the cytosol. Nicotinate Nucleotide Pyrophosphate Phosphoribosyltransferase Carboxylating, encoded by lmf:LMOf2365_2049.
- 1,3-Bisphospho-D-glycerate + H2O => 3-Phosphoglycerate + Phosphate + H+ in the cytosol. Acylphosphatase (EC 3.6.1.7), encoded by lmo:lmo1381.
- N-Acetylmuramoyl-Ala + H2O <=> N-Acetyl-D-muramoate + L-Alanine in the cytosol. N-Acetylmuramoyl-Ala amidohydrolase (EC 3.5.1.28), encoded by btf:YBT020_15410 or lmf:LMOf2365_1540 or aun:AWM73_00700 or cdj:BFC22_03470 or meku:HUW50_11945 or lmo:lmo2558 or bmyo:BG05_4820 or roc:HF520_02550 or ssr:SALIVB_1124 or vac:E4Z98_09110 or micg:GJV80_20440 or non:NOS3756_29020 or lmf:LMOf2365_0147 or lin:lin1700 or carc:NY10_944 or scp:HMPREF0833_11374 or bmq:BMQ_3195.
- 0.5 L-Alanine + 0.25 L-Arginine + 0.5 L-Asparagine + 0.5 L-Aspartate + 0.05 L-Cysteine + 0.25 L-Glutamine + 0.5 L-Glutamate + 0.5 Glycine + 0.05 L-Histidine + 0.5 L-Isoleucine + 0.5 L-Leucine + 0.5 L-Lysine + 0.25 L-Methionine + 0.5 L-Phenylalanine + 0.25 L-Proline + 0.5 L-Serine + 0.5 L-Threonine + 0.05 L-Tryptophan + 0.25 L-Tyrosine + 0.5 L-Valine + H2O + 20 ATP => Protein biosynthesis + 20 ADP + 20 Phosphate in the cytosol. Protein biosynthesis, no gene assigned.
- 0.4 Protein biosynthesis + 0.15 RNA transcription + 0.05 DNA replication + 0.05 Lipid + 0.2 Cell Wall polymer + 0.2 Cofactor Pool + 20 H2O + 20 ATP => Biomass + 20 ADP + 20 Phosphate in the cytosol. Biomass Reaction, no gene assigned.
- cellobiose 6-phoshate + H2O <=> beta-D-Glucose + beta-D-Glucose 6-phosphate in the cytosol. 6-Phospho-Beta-D-Glucosyl-(1->4)-D-Glucose 6-Phosphoglucohydrolase (EC 3.2.1.86), encoded by lmo:lmo0536 or lmf:LMOf2365_0021 or lmoe:BN418_0341 or lmf:LMOf2365_0277 or lmf:LMOf2365_0603 or lmf:LMOf2365_0337 or lmog:BN389_05590 or sof:NCTC11214_02786 or lmf:LMOf2365_2751 or lmf:LMOf2365_2761 or lmf:LMOf2365_0291 or lmf:LMOf2365_0939.
- Fructoselysine 6-phosphate + H2O <=> D-Lysine + beta-D-Glucose 6-phosphate in the cytosol. R08125 (EC 3.5.-.-), encoded by alf:CFBP5473_24040.
- 2-Inosose => D-2,3-Diketo 4-deoxy-epi-inositol + H2O in the cytosol. R05659, encoded by eav:EH197_20120 or aalg:AREALGSMS7_04003 or aua:M673_18910.
- Glycodeoxycholate + H2O <=> Deoxycholate + Glycine in the cytosol. Glycodeoxycholate amidohydrolase (EC 3.5.1.24), encoded by lmog:BN389_20960.
- Taurodeoxycholate + H2O <=> Taurine + Deoxycholate in the cytosol. Taurodeoxycholate amidohydrolase (EC 3.5.1.24), encoded by lmog:BN389_20960.
- Cyanoglycoside + H2O <=> Cyanohydrin + D-Glucose in the cytosol. Cyanoglycoside glucohydrolase (EC 3.2.1.21), encoded by now:GBF35_11770 or lmf:LMOf2365_2772 or lmf:LMOf2365_0388 or noa:BKM31_32915 or lmf:LMOf2365_1753.
- 14 Farnesylfarnesylgeraniol + 37 1-4-Dihydroxy-2-naphthoate <=> 47 2dmmq7 + 27 CO2 + 14 PPi + 135 H+ in the cytosol. R05617_c, encoded by cml:BN424_3470 or lmo:lmo1677.
- Citrate <=> Isocitrate in the cytosol. Aconitate Hydratase, Glyoxysome (EC 4.2.1.3), encoded by lmf:LMOf2365_1662.
- 2 GTP <=> cdiGMP + 2 PPi + 2 H+ in the cytosol. Pled (EC 2.7.7.65), encoded by rpod:E0E05_07375 or noh:G5V57_28515 or phl:KKY_1610 or pca:Pcar_1042 or mmaz:MmTuc01_3093 or arp:NIES39_C01090 or asoc:CB4_03438 or gba:J421_2715 or mbu:Mbur_1899 or geb:GM18_3068 or pep:AQ505_20000 or gpi:GPICK_00345.
- H2O + cdiGMP <=> 5'-Phosphoguanylyl(3'->5')guanosine + H+ in the cytosol. Phosphodiesterase (Misleading) (EC 3.1.4.52), encoded by salh:HMF8227_02526 or ecp:ECP_2965 or setc:CFSAN001921_24510 or zdf:AN401_00140.
- Acyl-[acyl-carrier protein] + NADP <=> trans-2,3-Dehydroacyl-[acyl-carrier protein] + NADPH + H+ in the cytosol. 1.3.1.10-RXN (EC 1.3.1.104, 1.3.1.39), encoded by lmoe:BN418_1176 or lmf:LMOf2365_1712.
- Adenylylselenate + ATP <=> 3'-Phosphoadenylylselenate + ADP + H+ in the cytosol. ATP:adenylylsulfate 3'-phosphotransferase (EC 2.7.1.25), encoded by fer:FNB15_04195 or dvn:HQ394_03370 or bsk:BCA52141_I1379 or pmob:HG718_01310 or bsym:CIT39_26695 or nio:NITINOP_1277.
- D-Glc-beta-(1->4)-Glc-alpha-1-diphospho-ditrans,octacis-undecaprenol + GDP-mannose <=> D-Man-alpha-(1->3)-D-Glc-beta-(1->4)-D-Glc-alpha-1-diphospho-ditrans,octacis-undecaprenol + GDP in the cytosol. GDP-mannose:D-Glc-beta-(1->4)-Glc-alpha-1-diphospho-ditrans,octacis-undecaprenol 3-alpha-mannosyltransferase (EC 2.4.1.252), encoded by fes:HER31_17020.
- Selenohomocysteine + L-Serine <=> Selenocystathionine + H2O in the cytosol. L-Serine hydro-lyase (adding homocysteine) (EC 4.2.1.22), encoded by pbf:CFX0092_A0187.
- NADH + H+ + Oxidized glutathione <=> NAD + 2 GSH in the cytosol. glutathione-disulfide reductase (EC 1.8.1.7), encoded by lmf:LMOf2365_1452 or lmf:LMOf2365_0928.
- 5beta-Cholestane-3alpha,7alpha,26-triol + NAD <=> 3alpha,7alpha-Dihydroxy-5beta-cholestan-26-al + NADH + H+ in the cytosol. rxn03282 (EC 1.1.1.1), encoded by reh:H16_B1699 or btw:BF38_4662.
- O2 + 2 Menaquinol <=> 2 H2O + 2 mql7 in the cytosol. menaquinol:O2 oxidoreductase (H+-transporting) (EC 1.10.3.12), encoded by lmf:LMOf2365_0016 or lmf:LMOf2365_0018 or lmt:LMRG_02443 or lmf:LMOf2365_0019.
- D-Mannose1-phosphate + ALPHA-D-GLUCOSE => (Glc)1 (Man)1 + Phosphate in the cytosol. 4-O-beta-D-mannopyranosyl-D-glucopyranose:phosphate alpha-D-mannosyltransferase (EC 2.4.1.281), encoded by ahk:NCTC10172_01382.
- CTP + tRNA with a 3' cytidine <=> tRNA with a 3' CC + PPi + H+ in the cytosol. CTP:tRNA cytidylyltransferase (EC 2.7.7.72), encoded by lmf:LMOf2365_1934 or lhg:JMUB5056_1365 or cni:Calni_0967 or hmo:HM1_1881.
- tRNA with a 3' CC + ATP <=> tRNA with a 3' CCA end + PPi + H+ in the cytosol. ATP:tRNA adenylyltransferase (EC 2.7.7.72), encoded by lmf:LMOf2365_1934 or lhg:JMUB5056_1365 or cni:Calni_0967 or hmo:HM1_1881.
- Vitamin K + NADH + H+ <=> Reduced Vitamin K + NAD in the cytosol. NADH:(quinone-acceptor) oxidoreductase (EC 1.6.5.2), encoded by lmf:LMOf2365_1816 or lmf:LMOf2365_0474 or cpip:CJF12_05165 or dgi:Desgi_2643.
- tRNA uridine + C15812 + ATP <=> tRNA containing s2U + C15811 + PPi + AMP in the cytosol. [enzyme]-S-sulfanylcysteine:tRNA-uridine sulfurtransferase(ATP-hydrolysing) (EC 2.8.1.4), encoded by lmf:LMOf2365_1531.
- Methanol + H2O2 => Formaldehyde + 2 H2O in the cytosol. Methanol Hydrogen Peroxide Oxidoreductase (EC 1.11.1.21, 1.11.1.6, 1.11.1.7), encoded by lmc:Lm4b_02761 or rsa:RSal33209_0845.
- ATP + D-Fructose <=> ADP + H+ + D-fructose-6-phosphate in the cytosol. Fructokinase (EC 2.7.1.1, 2.7.1.4), encoded by lmf:LMOf2365_0829.
- H2O + ATP + Selenomethionine <=> Se-Adenosylselenomethionine + Phosphate + PPi + H+ in the cytosol. Atp:L-Selenomethione S-Adenosyltransferase (EC 2.5.1.6), encoded by lmf:LMOf2365_1688.
- kdo2-lipid a + Undecaprenyl phosphate alpha-L-Ara4N <=> alpha-Kdo-(2->4)-alpha-Kdo-(2->6)-[4-P-L-Ara4N]-lipid A + (2Z,6Z,10Z,14Z,18Z,22Z,26Z,30Z,34E,38E)-3,7,11,15,19,23,27,31,35,39,43-undecamethyltetratetraconta-2,6,10,14,18,22,26,30,34,38,42-undecaen-1-yl phosphate in the cytosol. 4-amino-4-deoxy-alpha-L-arabinopyranosyl ditrans,octacis-undecaprenyl phosphate:KDO2-lipid A 4-amino-4-deoxy-alpha-L-arabinopyranosyltransferase (EC 2.4.2.43), encoded by hhc:M911_14950.
- Lipid IV(A) + Undecaprenyl phosphate alpha-L-Ara4N <=> Lipid IIA + (2Z,6Z,10Z,14Z,18Z,22Z,26Z,30Z,34E,38E)-3,7,11,15,19,23,27,31,35,39,43-undecamethyltetratetraconta-2,6,10,14,18,22,26,30,34,38,42-undecaen-1-yl phosphate in the cytosol. Undecaprenyl Phosphate-Alpha-L-Ara4N Transferase (EC 2.4.2.43), encoded by hhc:M911_14950.
- kdo2-lipid iva + Undecaprenyl phosphate alpha-L-Ara4N <=> 4'-alpha-L-Ara4N-alpha-KDO-(2->4)-alpha-KDO-(2->6)-lipid IVA + (2Z,6Z,10Z,14Z,18Z,22Z,26Z,30Z,34E,38E)-3,7,11,15,19,23,27,31,35,39,43-undecamethyltetratetraconta-2,6,10,14,18,22,26,30,34,38,42-undecaen-1-yl phosphate in the cytosol. Undecaprenyl Phosphate-Alpha-L-Ara4N Transferase (EC 2.4.2.43), encoded by hhc:M911_14950.
- Monocarboxylic acid amide + H2O <=> Carboxylic acid + NH3 in the cytosol. Monocarboxylic acid amide amidohydrolase (EC 3.5.1.4), encoded by lmf:LMOf2365_0866 or lmf:LMOf2365_2576 or lagg:B0E33_10030 or fbt:D770_25305.
- ATP + N-Acetyl-beta-D-glucosamine <=> 2-acetamido-2-deoxy-1-O-phosphonato-alpha-D-glucopyranose + ADP + H+ in the cytosol. ATP:N-acetyl-D-glucosamine 1-phosphotransferase (EC 2.7.1.162), encoded by cgrn:4412665_01849 or mro:MROS_1678.
- 1,2-Diacyl-3-O-(alpha-D-glucopyranosyl)-sn-glycerol + UDP-glucose <=> Glcalpha1->2Glcalpha1->3acyl2Gro + UDP in the cytosol. Udp-Glucose:1,2-Diacyl-3-O-(Alpha-D-Glucopyranosyl)-Sn-Glycerol (1->2) Glucosyltransferase (EC 2.4.1.208), encoded by str:Sterm_3633.
- dTDPglucose <=> dTDP-galactose in the cytosol. dTDPglucose 4-epimerase (EC 5.1.3.2), encoded by tah:SU86_006860 or nin:NADRNF5_2114 or lmf:LMOf2365_2450.
- Base Q + tRNA guanine <=> tRNA queuine + Guanine in the cytosol. tRNA-guanine:queuine tRNA-ribosyltransferase (EC 2.4.2.29), encoded by lmo:lmo1530 or psf:PSE_3210.
- N-Acyl-L-homoserine lactone + H2O <=> N-Acyl-L-homoserine + H+ in the cytosol. N-acyl-L-homoserine-lactone lactonohydrolase (EC 3.1.1.81), encoded by gac:GACE_1504.
- H2S2O3 + O-Acetyl-L-serine + trdrd <=> Acetate + H+ + Sulfite + L-Cysteine + trdox in the cytosol. O3-Acetyl-L-serine acetate-lyase (adding hydrogen sulfide) (EC 2.5.1.47, 2.5.1.49), encoded by tpi:TREPR_0229 or lmf:LMOf2365_0234 or lmf:LMOf2365_0624.
- ATP + Acetate + ACP => PPi + AMP + H+ + Acetyl-ACP in the cytosol. acetate:[acyl-carrier-protein] ligase (AMP-forming) (EC 6.2.1.35), no gene assigned.
- 3 H2O + NADP + H2S <=> NADPH + 5 H+ + Sulfite in the cytosol. Hydrogen Sulfide Nadp Oxidoreductase, encoded by rpc:RPC_0660 or vni:VIBNI_B0047.
- L-Cysteine + O-Succinyl-L-homoserine => Cystathionine + Succinate + H+ in the cytosol. O-Succinylhomoserine (Thiol)-Lyase (EC 2.5.1.48), encoded by lmf:LMOf2365_1704.
- ATP + L-Tyrosine + L-Cysteine + 1-deoxy-D-xylulose5-phosphate => 4-Hydroxy-benzylalcohol + H2O + CO2 + PPi + AMP + L-Alanine + 2 H+ + 4-Methyl-5--2-phosphoethyl-thiazole in the cytosol. thiazole phosphate synthesis, no gene assigned.
- 4-Hydroxy-benzylalcohol + NAD => NADH + H+ + p-Hydroxybenzaldehyde in the cytosol. 4-hydroxy-benzyl-alcohol dehydrogenase, no gene assigned.
- O2 + 4 H+ + 4 Cytochrome c2+ <=> 2 H2O + 4 Cytochrome c3+ in the cytosol. Cytochrome C Oxidase (EC 1.7.2.1, 1.9.3.1), encoded by hhy:Halhy_4875 or dex:HWD60_17585.
- H2O + 2 NAD + L-Histidinol <=> 2 NADH + 3 H+ + L-Histidine in the cytosol. Histidinol dehydrogenase (EC 1.1.1.23), encoded by lmf:LMOf2365_0596.
- 2-Dehydro-D-galactonate + NADP <=> 2,5-diketo-D-gluconate + NADPH + H+ in the cytosol. 2-dehydro-L-idonate:NADP+ 5-oxidoreductase (EC 1.1.1.274), encoded by nsl:BOX37_03250 or aori:SD37_31385 or lmc:Lm4b_02559 or sbh:SBI_02740.
- Adenosine 3-5-bisphosphate + H2O => Phosphate + AMP in the cytosol. 3'(2'),5'-BISPHOSPHATE-NUCLEOTIDASE-RXN (EC 3.1.3.7), encoded by lmf:LMOf2365_1597 or mrb:Mrub_0480 or dal:Dalk_2742.
- L-2-Amino-4-(hydroxymethylphosphinyl)butanoate + Acetyl-CoA <=> N-Acetylphinothricin + CoA + H+ in the cytosol. acetyl-CoA:phosphinothricin N-acetyltransferase (EC 2.3.1.183), encoded by saly:E8E00_06170.
- Purine + Ribose 1-phosphate => Nebularine + Phosphate in the cytosol. Purine-Nucleoside:Phosphate Ribosyltransferase (EC 2.4.2.1), encoded by lmf:LMOf2365_1983 or lmo:lmo1856.
- S-(3-Methylbutanoyl)-dihydrolipoamide + CoA <=> Isovaleryl-CoA + Dihydrolipoamide in the cytosol. Dihydrolipoyllysine-Residue (2-Methylpropanoyl)Transferase, Isovaleryl-Coa Forming (EC 2.3.1.168), encoded by lmf:LMOf2365_1391.
- NAD + Dihydrolipoamide <=> NADH + H+ + Lipoamide in the cytosol. Dihydrolipoamide Dehydrogenase (EC 1.8.1.4), encoded by lmf:LMOf2365_1388 or lmoe:BN418_1273.
- Lipoamide + H+ + 3-Methyl-2-oxobutanoate => S-(2-Methylpropionyl)-dihydrolipoamide + CO2 in the cytosol. 3-Methyl-2-Oxobutanoate:Lipoamide Oxidoreductase(Decarboxylating And Acceptor-2-Methylpropanoylating) (EC 1.2.4.4), encoded by lmf:LMOf2365_1389 or lmf:LMOf2365_1390 or sta:STHERM_c19760.
- 2-Oxo-3-methylvalerate + H+ + Lipoamide <=> S-(2-Methylbutanoyl)-dihydrolipoamide + CO2 in the cytosol. 2-oxoisovalerate dehydrogenase, putative / 3-methyl-2-oxobutanoate dehydrogenase, putative / branched-chain alpha-keto acid dehydrogenase E1 alpha subunit, putative (EC 1.2.4.4), encoded by lmf:LMOf2365_1389 or lmf:LMOf2365_1390 or sta:STHERM_c19760.
- CoA + S-(2-Methylbutanoyl)-dihydrolipoamide <=> 2-Methylbutyryl-CoA + Dihydrolipoamide in the cytosol. Dihydrolipoyllysine-Residue (2-Methylpropanoyl)Transferase, 2-Methylbutanoyl-Coa Forming (EC 2.3.1.168), encoded by lmf:LMOf2365_1391.
- Pyruvate + H+ + Lipoamide => CO2 + S-Acetyldihydrolipoamide in the cytosol. PYRUVATEDECARB-RXN (EC 1.2.4.1), encoded by lmf:LMOf2365_1073 or lmoq:LM6179_1372.
- Dehydroferreirin + NADPH + 2 H+ <=> Ferreirin + NADP in the cytosol. ferreirin:NADP+ oxidoreductase (EC 1.3.1.45), encoded by vni:VIBNI_A1944.
- Pyruvate + 2-Hydroxyethyl-ThPP <=> TPP + (2S)-2-hydroxy-2-methyl-3-oxobutanoate in the cytosol. (S)-2-Acetolactate pyruvate-lyase (carboxylating) (EC 2.2.1.6), encoded by lmo:lmo1985 or lmf:LMOf2365_2030 or lmf:LMOf2365_2007.
- 2-Oxobutyrate + 2-Hydroxyethyl-ThPP <=> TPP + 2-Aceto-2-hydroxybutanoate in the cytosol. (S)-2-Aceto-2-hydroxybutanoate pyruvate-lyase (carboxylating) (EC 2.2.1.6), encoded by lmo:lmo1985 or lmf:LMOf2365_2030 or lmf:LMOf2365_2007.
- Pyruvate + 2-Hydroxyethyl-ThPP <=> TPP + ALCTT in the cytosol. 2-Acetolactate pyruvate-lyase (carboxylating) (EC 2.2.1.6), encoded by lmo:lmo1985 or lmf:LMOf2365_2030 or lmf:LMOf2365_2007.
- 2 S-Adenosyl-L-methionine + Cobalt-precorrin 6B <=> Cobalt-precorrin 8 + CO2 + 2 S-Adenosyl-homocysteine + H+ in the cytosol. precorrin-6Y C5,15-methyltransferase (decarboxylating) (EC 2.1.1.132), encoded by lmf:LMOf2365_1204 or lmf:LMOf2365_1205.
- Neurosporene + H2 => zeta-Carotene in the cytosol. Zeta Carotene Hydrogen Donor Oxygen Oxidoreductase, encoded by lmp:MUO_05275.
- D-Glucuronyl-N-acetyl-1,3-beta-D-galactosaminylproteoglycan + UDP-N-acetyl-D-galactosamine <=> N-Acetyl-beta-D-galactosaminyl-1,4-beta-D-glucuronyl-N-acetyl-1,3- beta-D-galactosaminylproteoglycan + UDP in the cytosol. Udp-N-Acetyl-D-Galactosamine:D-Glucuronyl-N-Acetyl-1,3-Beta-D-Galactosaminylproteoglycan Beta-1,4-N-Acetylgalactosaminyltransferase (EC 2.4.1.175), encoded by this:HZT40_01845.
- N-Acetyl-beta-D-galactosaminyl-(1->4)-beta-D- glucuronosylproteoglycan + UDPglucuronate <=> beta-D-Glucuronosyl-(1->3)-N-acetyl-beta-D-galactosaminyl-(1->4)- beta-D-glucuronosylproteoglycan + UDP in the cytosol. Alpha-D-Glucuronate:N-Acetyl-Beta-D-Galactosaminyl-(1->4)-Beta-D-Glucuronosyl-Proteoglycan 3-Beta-Glucuronosyltransferase (EC 2.4.1.226), encoded by this:HZT40_01845.
- NADP + 6-O-phosphonato-alpha-D-glucopyranose <=> NADPH + H+ + 6-phospho-D-glucono-1-5-lactone in the cytosol. Glucose 6-Phosphate Dehydrogenase (G6P-A) (EC 1.1.1.49), encoded by lmf:LMOf2365_2002.
- 3-Oxo-2-methylpropanoate + NAD + CoA <=> NADH + CO2 + Propionyl-CoA in the cytosol. 2-Methyl-3-oxopropanoate:NAD+ oxidoreductase (CoA-propanoylating) (EC 1.2.1.27), encoded by lmf:LMOf2365_0395.
- NAD + 4-(Phosphonooxy)-threonine => NADH + CO2 + 3-Amino-2-oxopropyl phosphate in the cytosol. 4-(phosphonooxy)threonine:NAD oxidoreductase (EC 1.1.1.262), encoded by rhj:HZY79_12550.
- 0.5 CTP + 0.5 UTP + 2 ATP + 0.5 GTP + H2O => RNA transcription + 2 ADP + 2 Phosphate + PPi in the cytosol. RNA transcription, no gene assigned.
- H+ + Glycerol-3-phosphate + Palmitoyl-CoA => 1-hexadecanoyl-sn-glycerol 3-phosphate + CoA in the cytosol. Glycerol-3-Phosphate: Acyl-Coa Acyltransferase (16:0) (EC 2.3.1.15), no gene assigned.
- Palmitoyl-CoA + 1-hexadecanoyl-sn-glycerol 3-phosphate => CoA + 1,2-dihexadecanoyl-sn-glycerol 3-phosphate in the cytosol. palmitoyl-1-acylglycerol-3-phosphate O-acyltransferase (EC 2.3.1.51), no gene assigned.
- 1,2-dihexadecanoyl-sn-glycerol 3-phosphate + CTP => CDP-1,2-dihexadecanoylglycerol + PPi + H+ in the cytosol. CDP-diacylglycerol synthetase (n-C16:0) (EC 2.7.7.41), no gene assigned.
- Glycerol-3-phosphate + CDP-1,2-dihexadecanoylglycerol => CMP + Phosphatidylglycerophosphate dihexadecanoyl in the cytosol. Phosphatidylglycerol synthase (n-C16:0) (EC 2.7.8.5), no gene assigned.
- 0.005 Phosphatidylglycerophosphate ditetradecanoyl + 0.005 Phosphatidylglycerophosphate dihexadecanoyl + 0.005 Phosphatidylglycerol dioctadecanoyl + 0.005 Diglucosyl-1,2 dipalmitoylglycerol + 0.005 Diglucosyl-1,2 dimyristoylglycerol + 0.005 Monoglucosyl-1,2 dipalmitoylglycerol + 0.005 Monoglucosyl-1,2 dimyristoylglycerol => Lipid in the cytosol. Lipid composition, no gene assigned.
- H2O + 1,2-dihexadecanoyl-sn-glycerol 3-phosphate => 1,2-Diacyl-sn-glycerol dihexadecanoyl + Phosphate + H+ in the cytosol. Phosphatidate phosphatase (n-C16:0) (EC 3.1.3.4), no gene assigned.
- UDP-glucose + 1,2-Diacyl-sn-glycerol dihexadecanoyl => UDP + Monoglucosyl-1,2 dipalmitoylglycerol in the cytosol. palmitoyl-UDP-glucosyltransferase (monoglucosyl), no gene assigned.
- UDP-glucose + Monoglucosyl-1,2 dipalmitoylglycerol => UDP + Diglucosyl-1,2 dipalmitoylglycerol in the cytosol. palmitoyl-UDP-glucosyltransferase (diglucosyl), no gene assigned.
- N-Acetyl-beta-D-mannosaminyl-1,4-N-acetyl-D- glucosaminyldiphosphoundecaprenol + CDPglycerol => Teichoic acid + CMP in the cytosol. Teichoic acid biosynthesis, no gene assigned.
- 1.5 generic peptidoglycan (mass) + 0.05 Teichoic acid => Cell Wall polymer in the cytosol. Gram positive cell wall biosynthesis, no gene assigned.
- CTP + Mevalonic acid => H+ + CDP + 5-phosphomevalonate in the cytosol. mevalonate kinase (ctp), no gene assigned.
- H2O + AIR => 2 Formate + 4 H+ + 4-Amino-5-phosphomethyl-2-methylpyrimidine in the cytosol. 4-amino-2-methyl-5-phosphomethylpyrimidine synthetase, no gene assigned.
- 3 H2O + 3 NADPH + Selenide => 3 NADP + 10 H+ + Selenite in the cytosol. Hydrogen selenide:NADP+ oxidoreductase (EC 1.8.1.2), no gene assigned.
- H+ + Glycerol-3-phosphate + Octadecanoyl-ACP => ACP + 1-octadecanoyl-sn-glycerol 3-phosphate in the cytosol. glycerol-3-phosphate acyltransferase (C18:0) (EC 2.3.1.15), no gene assigned.
- 1-octadecanoyl-sn-glycerol 3-phosphate + Octadecanoyl-ACP + 2 H+ => 1,2-dioctadecanoyl-sn-glycerol 3-phosphate + ACP in the cytosol. 1-octadecanoyl-sn-glycerol 3-phosphate O-acyltransferase (n-C18:0) (EC 2.3.1.51), no gene assigned.
- CTP + 1,2-dioctadecanoyl-sn-glycerol 3-phosphate => CDP-1,2-dioctadecanoylglycerol + PPi + H+ in the cytosol. CDP-diacylglycerol synthetase (n-C18:0) (EC 2.7.7.41), no gene assigned.
- Glycerol-3-phosphate + CDP-1,2-dioctadecanoylglycerol => Phosphatidylglycerophosphate dioctadecanoyl + CMP in the cytosol. Phosphatidylglycerol synthase (n-C18:0) (EC 2.7.8.5), no gene assigned.
- H2O + Phosphatidylglycerophosphate dioctadecanoyl => Phosphate + H+ + Phosphatidylglycerol dioctadecanoyl in the cytosol. phosphatidylglycerol phosphate phosphatase (n-C18:0) (EC 3.1.3.27), no gene assigned.
- Undecaprenyl-diphospho-N-acetylmuramoyl-(N-acetylglucosamine)-L-alanyl-gamma-D-glutamyl-L-lysyl-D-alanyl-D-alanine + Undecaprenyl-diphospho-N-acetylmuramoyl--N-acetylglucosamine-L-ala-D-glu-meso-2-6-diaminopimeloyl-D-ala-D-ala + 4 ATP + H2O => generic peptidoglycan (mass) + Bactoprenyl diphosphate + 0.5 D-Alanine + 4 ADP + 4 Phosphate in the cytosol. Peptidoglycan synthesis, no gene assigned.
- Glycerol-3-phosphate + Myristoyl-ACP => ACP + 1-tetradecanoyl-sn-glycerol 3-phosphate in the cytosol. glycerol-3-phosphate acyltransferase (C14:0) (EC 2.3.1.15), no gene assigned.
- 1-tetradecanoyl-sn-glycerol 3-phosphate + H+ + Myristoyl-ACP => 1,2-ditetradecanoyl-sn-glycerol 3-phosphate + ACP in the cytosol. 1-tetradecanoyl-sn-glycerol 3-phosphate O-acyltransferase (n-C14:0) (EC 2.3.1.51), no gene assigned.
- H2O + 1,2-ditetradecanoyl-sn-glycerol 3-phosphate => 1,2-Diacyl-sn-glycerol ditetradecanoyl + Phosphate + H+ in the cytosol. Phosphatidate phosphatase (n-C14:0) (EC 3.1.3.4), no gene assigned.
- UDP-glucose + 1,2-Diacyl-sn-glycerol ditetradecanoyl => UDP + Monoglucosyl-1,2 dimyristoylglycerol in the cytosol. myristoyl-UDP-glucosyltransferase (monoglucosyl), no gene assigned.
- UDP-glucose + Monoglucosyl-1,2 dimyristoylglycerol => UDP + Diglucosyl-1,2 dimyristoylglycerol in the cytosol. myristoyl-UDP-glucosyltransferase (diglucosyl), no gene assigned.
- CTP + 1,2-ditetradecanoyl-sn-glycerol 3-phosphate => PPi + H+ + CDP-1,2-ditetradecanoylglycerol in the cytosol. CDP-diacylglycerol synthetase (n-C14:0) (EC 2.7.7.41), no gene assigned.
- CDP-1,2-ditetradecanoylglycerol + Glycerol-3-phosphate => CMP + Phosphatidylglycerophosphate ditetradecanoyl in the cytosol. Phosphatidylglycerol synthase (n-C14:0) (EC 2.7.8.5), no gene assigned.
- H2O + (2R)-2-azaniumyl-4-{[(2R)-2-azaniumyl-2-carboxylatoethyl]sulfanyl}butanoate => L-Cysteine + L-Homoserine in the cytosol. CYSTATHIONASE-RXN, no gene assigned.
- dATP + 0.5 dCTP + TTP + 0.5 dGTP + 4 ATP + H2O => DNA replication + 4 ADP + 4 Phosphate + PPi in the cytosol. DNA replication, no gene assigned.
- 0.005 BIOT + 0.005 PAN + 0.005 Pyridoxol + 0.005 Folate + 0.005 Nicotinamide + 0.005 ABEE + 0.005 Riboflavin + 0.005 Thiamin + 0.005 Co2+ + 0.005 Mn2+ + 0.005 Mg + 0.005 Na+ + 0.005 Ca2+ + 0.005 Fe2+ + 0.005 K+ + 0.005 Cl- + 0.005 Acetyl-CoA + 0.0005 CoA + 0.0005 FAD + 0.005 NAD + 0.005 NADH + 0.005 NADP + 0.005 NADPH + 0.005 ATP + 0.005 ADP + 0.5 Phosphate + 0.005 PPi + 0.005 GTP + 0.005 GDP => Cofactor Pool in the cytosol. Cofactor Pool, no gene assigned.
- Holo-[carboxylase] + ATP + H2CO3 <=> Carboxybiotin-carboxyl-carrier protein + ADP + Phosphate + H+ in the cytosol. biotin carboxylase (EC 6.3.4.14), encoded by lmf:LMOf2365_1374.
- Acetyl-CoA + Carboxybiotin-carboxyl-carrier protein <=> Malonyl-CoA + Holo-[carboxylase] in the cytosol. Acetyl-Coa Carboxylase (Biotin-Dependent) (EC 6.4.1.2), encoded by lmf:LMOf2365_1594 or lmf:LMOf2365_1595.
- 14 NADPH + Acetyl-CoA + 20 H+ + 7 Malonyl-CoA => 6 H2O + 14 NADP + 8 CoA + 7 CO2 + Palmitate in the cytosol. B-Ketoacyl Synthetase (Palmitate, N-C16:0), no gene assigned.
- 16 NADPH + Acetyl-CoA + 23 H+ + 8 Malonyl-CoA => 7 H2O + 16 NADP + 9 CoA + 8 CO2 + ocdca in the cytosol. B-Ketoacyl Synthetase (Octadecanoate), no gene assigned.